One subsystem of SRR9275410.asm1 (Gibbons-Lab/2021_microbiome_course_data), a genome-scale metabolic model of an organism or community that the file does not name: 3 reactions and 4 genes.
The model file names no subsystems; reactions are grouped by the subsystem or pathway that their identifiers have in BiGG, VMH, KEGG or MetaCyc, so a group may be only a fragment of its pathway.

- L 2 Aminoadipate 6 semialdehyde + H2O + Nicotinamide adenine dinucleotide => L 2 Aminoadipate + 2 H+ + Nicotinamide adenine dinucleotide - reduced in the cytosol. L-aminoadipate-semialdehyde dehydrogenase (NADH) (EC 1.2.1.31), no gene assigned. Rhea 12308, 12309; KEGG R03102; MetaNetX MNXR95158.
- 2 Oxoadipate + L-Glutamate <=> L 2 Aminoadipate + 2-Oxoglutarate in the cytosol. 2 aminoadipate transaminase (EC 2.6.1.39), encoded by k141_14_21 or k141_62_33 or k141_79_10. Rhea 12601, 12602; KEGG R01939; MetaNetX MNXR95160.
- ATP + Coenzyme A + Glutarate => ADP + Glutaryl-CoA mitochondria + Phosphate in the cytosol. Glutaryl-CoA synthetase (EC 6.2.1.6), encoded by k141_31_33. Rhea 14169, 14170; KEGG R02402; MetaNetX MNXR100212.

Subsystem: Lysine metabolism